One subsystem of 85962.8 (emmamglass/Bacterial_Pathogens_GENRE_Database), a genome-scale metabolic model of Helicobacter pylori 26695: 6 reactions and 11 genes.
The model file names no subsystems; reactions are grouped by the subsystem or pathway that their identifiers have in BiGG, VMH, KEGG or MetaCyc, so a group may be only a fragment of its pathway.
The model names genes by KEGG entries, such as hpy:HP0509. These are probably homologs, not this organism's own genes.

1. (S)-2-Hydroxy-Acid Oxidase, EC 1.1.3.15
   O2 + Glycolate → H2O2 + Glyoxalate  (cytosol)
   Genes: hpy:HP0509 or ddl:Desdi_1809 or dao:Desac_0637 or hpy:HP0666 or ftq:RO31_1351

2. 2-Keto-4-Hydroxyglutaric Aldolase, EC 4.1.3.16, 4.1.3.42
   4-Hydroxy-2-oxoglutarate ⇌ Pyruvate + Glyoxalate  (cytosol)
   Genes: hpy:HP1099

3. Glycolate dehydrogenase (NAD), EC 1.1.1.26, 1.1.1.29, 1.1.99.14
   NAD + Glycolate ⇌ NADH + Glyoxalate + H+  (cytosol)
   Genes: heo:C694_00470

4. CAT, EC 1.11.1.21, 1.11.1.6
   2 H2O2 → 2 H2O + O2  (cytosol)
   Genes: hpy:HP0875 or hpy:HP0485

5. Formyltetrahydrofolate Hydrolase, EC 3.5.1.10
   10-Formyltetrahydrofolate + H2O ⇌ Formate + H+ + Tetrahydrofolate  (cytosol)
   Genes: hpy:HP1434

6. Nad+ Oxidoreductase, EC 1.17.1.9, 1.2.1.2
   Formate + NAD → NADH + CO2  (cytosol)
   Genes: ade:Adeh_3756

Subsystem: Glyoxylate and dicarboxylate metabolism